180_genome (pavan-kumar-s/community_modelling): L-ornithine biosynthesis II
Organism: an organism or community that the file does not name
5 reactions and 4 genes.

reaction | equation | compartment | EC | gene rule | PMID
ATP:L-glutamate 5-phosphotransferase | ATP + L-Glutamate <=> ADP + L-Glutamyl 5-phosphate | cytosol | 2.7.2.11 | NODE_1_1003666_1002902 | -
L-glutamate-5-semialdehyde:NADP+ 5-oxidoreductase (phosphorylating) | H+ + NADPH + L-Glutamyl 5-phosphate => Phosphate + NADP + L-Glutamate5-semialdehyde | cytosol | 1.2.1.41 | NODE_1_1001749_1000505 | -
L-Glutamate:NAD+ oxidoreductase (deaminating) | H2O + NAD + L-Glutamate <=> H+ + NH3 + NADH + 2-Oxoglutarate | cytosol | 1.4.1.3 | NODE_2_100677_99361 | -
L-Glutamate:NADP+ oxidoreductase (deaminating) | H2O + L-Glutamate + NADP <=> H+ + NH3 + 2-Oxoglutarate + NADPH | cytosol | 1.4.1.4 | NODE_1_97353_98741 and NODE_2_100677_99361 | -
(S)-4-Amino-5-oxopentanoate:NADP+ 5-oxidoreductase | NADPH + L-Glutamyl 1-phosphate => Phosphate + NADP + L-Glutamate1-semialdehyde | cytosol | 1.2.1.41 | NODE_1_1001749_1000505 | -